Glycerophospholipid metabolism in Vibrio cholerae O1 biovar El Tor str N16961
Subsystem of EMBL GEMs Vibrio cholerae O1 biovar El Tor str N16961, a genome-scale metabolic model of Vibrio cholerae O1 biovar El Tor str N16961. It holds 151 reactions and 22 genes.
The model file names no subsystems; reactions are grouped by the subsystem or pathway that their identifiers have in BiGG, VMH, KEGG or MetaCyc, so a group may be only a fragment of its pathway.

reaction | equation | compartment | EC | gene rule | PMID
ACPPAT120: Acyl-(acyl carrier protein):phosphate acyltransferase (C12:0) | Dodecanoyl-ACP (n-C12:0ACP) + H+ + Phosphate -> Acyl carrier protein + Dodecanoly-phosphate (n-C12:0) | cytosol | - | NP_231654.2 and NP_231658.1 | -
APG3PAT120: Acyl-phosphate:glycerol-3-phosphate acyltransferase (C12:0) | Dodecanoly-phosphate (n-C12:0) + Glycerol 3-phosphate -> 1-dodecanoyl-sn-glycerol 3-phosphate + H+ + Phosphate | cytosol | - | NP_230174.1 | -
AGPAT120: 1-tetradecanoyl-sn-glycerol 3-phosphate O-acyltransferase (n-C12:0) | 1-dodecanoyl-sn-glycerol 3-phosphate + Dodecanoyl-ACP (n-C12:0ACP) -> Acyl carrier protein + 1,2-didodecanoyl-sn-glycerol 3-phosphate | cytosol | 2.3.1.51 | NP_232142.1 | -
DASYN120: CDP-diacylglycerol synthetase (n-C12:0) | CTP + H+ + 1,2-didodecanoyl-sn-glycerol 3-phosphate -> CDP-1,2-didodecanoylglycerol + Diphosphate | cytosol | 2.7.7.41 | NP_231570.1 or NP_231886.1 | -
PGSA120: Phosphatidylglycerol synthase (n-C12:0) | CDP-1,2-didodecanoylglycerol + Glycerol 3-phosphate -> CMP + H+ + Phosphatidylglycerophosphate (didodecanoyl, n-C12:0) | cytosol | 2.7.8.5 | NP_230860.1 | -
PGPP120: Phosphatidylglycerol phosphate phosphatase (n-C14:0) | H2O + Phosphatidylglycerophosphate (didodecanoyl, n-C12:0) -> Phosphatidylglycerol (didodecanoyl, n-C12:0) + Phosphate | cytosol | 3.1.3.27 | NP_231896.1 or NP_232436.2 | -
PSSA120: Phosphatidylserine syntase (n-C12:0) | CDP-1,2-didodecanoylglycerol + L-Serine -> CMP + H+ + Phosphatidylserine (didodecanoyl, n-C12:0) | cytosol | 2.7.8.8 | NP_229969.1 | -
PSD120: Phosphatidylserine decarboxylase (n-C12:0) | H+ + Phosphatidylserine (didodecanoyl, n-C12:0) -> CO2 + Phosphatidylethanolamine (didodecanoyl, n-C12:0) | cytosol | 4.1.1.65 | NP_229993.1 | -
PAPA120: Phosphatidate phosphatase (n-C12:0) | H2O + 1,2-didodecanoyl-sn-glycerol 3-phosphate -> 1,2-Diacyl-sn-glycerol (didodecanoyl, n-C12:0) + Phosphate | cytosol | - | NP_232436.2 | -
DAGK120: Diacylglycerol kinase (n-C12:0) | 1,2-Diacyl-sn-glycerol (didodecanoyl, n-C12:0) + ATP -> ADP + H+ + 1,2-didodecanoyl-sn-glycerol 3-phosphate | cytosol | - | NP_233101.1 | -
APH120: Acylphosphatase (C12:0) | Dodecanoly-phosphate (n-C12:0) + H2O -> Dodecanoate (n-C12:0) + 2 H+ + Phosphate | cytosol | - | NP_230999.1 | -
ACPPAT140: Acyl-(acyl carrier protein):phosphate acyltransferase (C14:0) | H+ + Myristoyl-ACP (n-C14:0ACP) + Phosphate -> Acyl carrier protein + Tetradecanoyl-phosphate (n-C14:0) | cytosol | - | NP_231654.2 and NP_231658.1 | -
APG3PAT140: Acyl-phosphate:glycerol-3-phosphate acyltransferase (C14:0) | Glycerol 3-phosphate + Tetradecanoyl-phosphate (n-C14:0) -> 1-tetradecanoyl-sn-glycerol 3-phosphate + H+ + Phosphate | cytosol | - | NP_230174.1 | -
AGPAT140: 1-tetradecanoyl-sn-glycerol 3-phosphate O-acyltransferase (n-C14:0) | 1-tetradecanoyl-sn-glycerol 3-phosphate + Myristoyl-ACP (n-C14:0ACP) -> Acyl carrier protein + 1,2-ditetradecanoyl-sn-glycerol 3-phosphate | cytosol | 2.3.1.51 | NP_232142.1 | -
DASYN140: CDP-diacylglycerol synthetase (n-C14:0) | CTP + H+ + 1,2-ditetradecanoyl-sn-glycerol 3-phosphate -> CDP-1,2-ditetradecanoylglycerol + Diphosphate | cytosol | 2.7.7.41 | NP_231570.1 or NP_231886.1 | -
PGSA140: Phosphatidylglycerol synthase (n-C14:0) | CDP-1,2-ditetradecanoylglycerol + Glycerol 3-phosphate -> CMP + H+ + Phosphatidylglycerophosphate (ditetradecanoyl, n-C14:0) | cytosol | - | NP_230860.1 | -
PGPP140: Phosphatidylglycerol phosphate phosphatase (n-C14:0) | H2O + Phosphatidylglycerophosphate (ditetradecanoyl, n-C14:0) -> Phosphatidylglycerol (ditetradecanoyl, n-C14:0) + Phosphate | cytosol | - | NP_231896.1 or NP_232436.2 | -
PSSA140: Phosphatidylserine syntase (n-C14:0) | CDP-1,2-ditetradecanoylglycerol + L-Serine -> CMP + H+ + Phosphatidylserine (ditetradecanoyl, n-C14:0) | cytosol | - | NP_229969.1 | -
PSD140: Phosphatidylserine decarboxylase (n-C14:0) | H+ + Phosphatidylserine (ditetradecanoyl, n-C14:0) -> CO2 + Phosphatidylethanolamine (ditetradecanoyl, n-C14:0) | cytosol | - | NP_229993.1 | -
PAPA140: Phosphatidate phosphatase (n-C14:0) | H2O + 1,2-ditetradecanoyl-sn-glycerol 3-phosphate -> 1,2-Diacyl-sn-glycerol (ditetradecanoyl, n-C14:0) + Phosphate | cytosol | - | NP_232436.2 | -
DAGK140: Diacylglycerol kinase (n-C14:0) | 1,2-Diacyl-sn-glycerol (ditetradecanoyl, n-C14:0) + ATP -> ADP + H+ + 1,2-ditetradecanoyl-sn-glycerol 3-phosphate | cytosol | - | NP_233101.1 | -
APH140: Acylphosphatase (C14:0) | H2O + Tetradecanoyl-phosphate (n-C14:0) -> 2 H+ + Phosphate + Tetradecanoate (n-C14:0) | cytosol | - | NP_230999.1 | -
ACPPAT141: Acyl-(acyl carrier protein):phosphate acyltransferase (C14:1) | H+ + Phosphate + Cis-tetradec-7-enoyl-[acyl-carrier protein] (n-C14:1) -> Acyl carrier protein + Tetradecanoyl-phosphate (n-C14:1) | cytosol | - | NP_231654.2 and NP_231658.1 | -
APG3PAT141: Acyl-phosphate:glycerol-3-phosphate acyltransferase (C14:1) | Glycerol 3-phosphate + Tetradecanoyl-phosphate (n-C14:1) -> 1-tetradec-7-enoyl-sn-glycerol 3-phosphate + H+ + Phosphate | cytosol | - | NP_230174.1 | -
AGPAT141: 1-tetradec-7-enoyl-sn-glycerol 3-phosphate O-acyltransferase (n-C14:1) | 1-tetradec-7-enoyl-sn-glycerol 3-phosphate + Cis-tetradec-7-enoyl-[acyl-carrier protein] (n-C14:1) -> Acyl carrier protein + 1,2-ditetradec-7-enoyl-sn-glycerol 3-phosphate | cytosol | 2.3.1.51 | NP_232142.1 | -
DASYN141: CDP-diacylglycerol synthetase (n-C14:1) | CTP + H+ + 1,2-ditetradec-7-enoyl-sn-glycerol 3-phosphate -> CDP-1,2-ditetradec-7-enoylglycerol + Diphosphate | cytosol | 2.7.7.41 | NP_231570.1 or NP_231886.1 | -
PGSA141: Phosphatidylglycerol synthase (n-C14:1) | CDP-1,2-ditetradec-7-enoylglycerol + Glycerol 3-phosphate -> CMP + H+ + Phosphatidylglycerophosphate (ditetradec-7-enoyl, n-C14:1) | cytosol | - | NP_230860.1 | -
PGPP141: Phosphatidylglycerol phosphate phosphatase (n-C14:1) | H2O + Phosphatidylglycerophosphate (ditetradec-7-enoyl, n-C14:1) -> Phosphatidylglycerol (ditetradec-7-enoyl, n-C14:1) + Phosphate | cytosol | - | NP_231896.1 or NP_232436.2 | -
PSSA141: Phosphatidylserine syntase (n-C14:1) | CDP-1,2-ditetradec-7-enoylglycerol + L-Serine -> CMP + H+ + Phosphatidylserine (ditetradec-7-enoyl, n-C14:1) | cytosol | - | NP_229969.1 | -
PSD141: Phosphatidylserine decarboxylase (n-C14:1) | H+ + Phosphatidylserine (ditetradec-7-enoyl, n-C14:1) -> CO2 + Phosphatidylethanolamine (ditetradec-7-enoyl, n-C14:1) | cytosol | - | NP_229993.1 | -
PAPA141: Phosphatidate phosphatase (n-C14:1) | H2O + 1,2-ditetradec-7-enoyl-sn-glycerol 3-phosphate -> 1,2-Diacyl-sn-glycerol (ditetradec-7-enoyl, n-C14:1) + Phosphate | cytosol | - | NP_232436.2 | -
DAGK141: Diacylglycerol kinase (n-C14:1) | 1,2-Diacyl-sn-glycerol (ditetradec-7-enoyl, n-C14:1) + ATP -> ADP + H+ + 1,2-ditetradec-7-enoyl-sn-glycerol 3-phosphate | cytosol | - | NP_233101.1 | -
APH141: Acylphosphatase (C14:1) | H2O + Tetradecanoyl-phosphate (n-C14:1) -> 2 H+ + Phosphate + Tetradecenoate (n-C14:1) | cytosol | - | NP_230999.1 | -
ACPPAT160: Acyl-(acyl carrier protein):phosphate acyltransferase (C16:0) | H+ + Palmitoyl-ACP (n-C16:0ACP) + Phosphate -> Acyl carrier protein + Hexadecanoyl-phosphate (n-C16:0) | cytosol | - | NP_231654.2 and NP_231658.1 | -
APG3PAT160: Acyl-phosphate:glycerol-3-phosphate acyltransferase (C16:0) | Glycerol 3-phosphate + Hexadecanoyl-phosphate (n-C16:0) -> 1-hexadecanoyl-sn-glycerol 3-phosphate + H+ + Phosphate | cytosol | - | NP_230174.1 | -
AGPAT160: 1-hexadecanoyl-sn-glycerol 3-phosphate O-acyltransferase (n-C16:0) | 1-hexadecanoyl-sn-glycerol 3-phosphate + Palmitoyl-ACP (n-C16:0ACP) -> Acyl carrier protein + 1,2-dihexadecanoyl-sn-glycerol 3-phosphate | cytosol | 2.3.1.51 | NP_232142.1 | -
DASYN160: CDP-diacylglycerol synthetase (n-C16:0) | CTP + H+ + 1,2-dihexadecanoyl-sn-glycerol 3-phosphate -> CDP-1,2-dihexadecanoylglycerol + Diphosphate | cytosol | 2.7.7.41 | NP_231570.1 or NP_231886.1 | -
PGSA160: Phosphatidylglycerol synthase (n-C16:0) | CDP-1,2-dihexadecanoylglycerol + Glycerol 3-phosphate -> CMP + H+ + Phosphatidylglycerophosphate (dihexadecanoyl, n-C16:0) | cytosol | 2.7.8.5 | NP_230860.1 | -
PGPP160: Phosphatidylglycerol phosphate phosphatase (n-C16:0) | H2O + Phosphatidylglycerophosphate (dihexadecanoyl, n-C16:0) -> Phosphatidylglycerol (dihexadecanoyl, n-C16:0) + Phosphate | cytosol | 3.1.3.27 | NP_231896.1 or NP_232436.2 | -
PSSA160: Phosphatidylserine syntase (n-C16:0) | CDP-1,2-dihexadecanoylglycerol + L-Serine -> CMP + H+ + Phosphatidylserine (dihexadecanoyl, n-C16:0) | cytosol | 2.7.8.8 | NP_229969.1 | -
PSD160: Phosphatidylserine decarboxylase (n-C16:0) | H+ + Phosphatidylserine (dihexadecanoyl, n-C16:0) -> CO2 + Phosphatidylethanolamine (dihexadecanoyl, n-C16:0) | cytosol | 4.1.1.65 | NP_229993.1 | -
PAPA160: Phosphatidate phosphatase (n-C16:0) | H2O + 1,2-dihexadecanoyl-sn-glycerol 3-phosphate -> 1,2-Diacyl-sn-glycerol (dihexadecanoyl, n-C16:0) + Phosphate | cytosol | 3.1.3.4 | NP_232436.2 | -
DAGK160: Diacylglycerol kinase (n-C16:0) | 1,2-Diacyl-sn-glycerol (dihexadecanoyl, n-C16:0) + ATP -> ADP + H+ + 1,2-dihexadecanoyl-sn-glycerol 3-phosphate | cytosol | 2.7.1.107 | NP_233101.1 | -
APH160: Acylphosphatase (C16:0) | H2O + Hexadecanoyl-phosphate (n-C16:0) -> 2 H+ + Hexadecanoate (n-C16:0) + Phosphate | cytosol | - | NP_230999.1 | -
2AGPEAT160: 2-acyl-glycerophospho-ethanolamine acyltransferase (n-C16:0) | 2-Acyl-sn-glycero-3-phosphoethanolamine (n-C16:0) + ATP + Hexadecanoate (n-C16:0) -> AMP + Phosphatidylethanolamine (dihexadecanoyl, n-C16:0) + Diphosphate | cytosol | 2.3.1.40 | NP_231600.1 | -
ACPPAT161: Acyl-(acyl carrier protein):phosphate acyltransferase (C16:1) | H+ + Cis-hexadec-9-enoyl-[acyl-carrier protein] (n-C16:1) + Phosphate -> Acyl carrier protein + Hexadecanoyl-phosphate (n-C16:1) | cytosol | - | NP_231654.2 and NP_231658.1 | -
APG3PAT161: Acyl-phosphate:glycerol-3-phosphate acyltransferase (C16:1) | Glycerol 3-phosphate + Hexadecanoyl-phosphate (n-C16:1) -> 1-hexadec-9-enoyl-sn-glycerol 3-phosphate + H+ + Phosphate | cytosol | - | NP_230174.1 | -
AGPAT161: 1-hexadec-7-enoyl-sn-glycerol 3-phosphate O-acyltransferase (n-C16:1) | 1-hexadec-9-enoyl-sn-glycerol 3-phosphate + Cis-hexadec-9-enoyl-[acyl-carrier protein] (n-C16:1) -> Acyl carrier protein + 1,2-dihexadec-9-enoyl-sn-glycerol 3-phosphate | cytosol | 2.3.1.51 | NP_232142.1 | -
DASYN161: CDP-diacylglycerol synthetase (n-C16:1) | CTP + H+ + 1,2-dihexadec-9-enoyl-sn-glycerol 3-phosphate -> CDP-1,2-dihexadec-9-enoylglycerol + Diphosphate | cytosol | 2.7.7.41 | NP_231570.1 or NP_231886.1 | -
PGSA161: Phosphatidylglycerol synthase (n-C16:1) | CDP-1,2-dihexadec-9-enoylglycerol + Glycerol 3-phosphate -> CMP + H+ + Phosphatidylglycerophosphate (dihexadec-9-enoyl, n-C16:1) | cytosol | 2.7.8.5 | NP_230860.1 | -
PGPP161: Phosphatidylglycerol phosphate phosphatase (n-C16:1) | H2O + Phosphatidylglycerophosphate (dihexadec-9-enoyl, n-C16:1) -> Phosphatidylglycerol (dihexadec-9-enoyl, n-C16:1) + Phosphate | cytosol | 3.1.3.27 | NP_231896.1 or NP_232436.2 | -
PSSA161: Phosphatidylserine syntase (n-C16:1) | CDP-1,2-dihexadec-9-enoylglycerol + L-Serine -> CMP + H+ + Phosphatidylserine (dihexadec-9-enoyl, n-C16:1) | cytosol | 2.7.8.8 | NP_229969.1 | -
PSD161: Phosphatidylserine decarboxylase (n-C16:1) | H+ + Phosphatidylserine (dihexadec-9-enoyl, n-C16:1) -> CO2 + Phosphatidylethanolamine (dihexadec-9enoyl, n-C16:1) | cytosol | 4.1.1.65 | NP_229993.1 | -
PAPA161: Phosphatidate phosphatase (n-C16:1) | H2O + 1,2-dihexadec-9-enoyl-sn-glycerol 3-phosphate -> 1,2-Diacyl-sn-glycerol (dihexadec-9-enoyl, n-C16:1) + Phosphate | cytosol | - | NP_232436.2 | -
DAGK161: Diacylglycerol kinase (n-C16:1) | 1,2-Diacyl-sn-glycerol (dihexadec-9-enoyl, n-C16:1) + ATP -> ADP + H+ + 1,2-dihexadec-9-enoyl-sn-glycerol 3-phosphate | cytosol | - | NP_233101.1 | -
APH161: Acylphosphatase (C16:1) | H2O + Hexadecanoyl-phosphate (n-C16:1) -> 2 H+ + Hexadecenoate (n-C16:1) + Phosphate | cytosol | - | NP_230999.1 | -
ACPPAT180: Acyl-(acyl carrier protein):phosphate acyltransferase (C18:0) | H+ + Octadecanoyl-ACP (n-C18:0ACP) + Phosphate -> Acyl carrier protein + Octadecanoyl-phosphate (n-C18:0) | cytosol | - | NP_231654.2 and NP_231658.1 | -
APG3PAT180: Acyl-phosphate:glycerol-3-phosphate acyltransferase (C18:0) | Glycerol 3-phosphate + Octadecanoyl-phosphate (n-C18:0) -> 1-octadecanoyl-sn-glycerol 3-phosphate + H+ + Phosphate | cytosol | - | NP_230174.1 | -
AGPAT180: 1-octadecanoyl-sn-glycerol 3-phosphate O-acyltransferase (n-C18:0) | 1-octadecanoyl-sn-glycerol 3-phosphate + Octadecanoyl-ACP (n-C18:0ACP) -> Acyl carrier protein + 1,2-dioctadecanoyl-sn-glycerol 3-phosphate | cytosol | 2.3.1.51 | NP_232142.1 | -
DASYN180: CDP-diacylglycerol synthetase (n-C18:0) | CTP + H+ + 1,2-dioctadecanoyl-sn-glycerol 3-phosphate -> CDP-1,2-dioctadecanoylglycerol + Diphosphate | cytosol | 2.7.7.41 | NP_231570.1 or NP_231886.1 | -
PGSA180: Phosphatidylglycerol synthase (n-C18:0) | CDP-1,2-dioctadecanoylglycerol + Glycerol 3-phosphate -> CMP + H+ + Phosphatidylglycerophosphate (dioctadecanoyl, n-C18:0) | cytosol | 2.7.8.5 | NP_230860.1 | -
PGPP180: Phosphatidylglycerol phosphate phosphatase (n-C18:0) | H2O + Phosphatidylglycerophosphate (dioctadecanoyl, n-C18:0) -> Phosphatidylglycerol (dioctadecanoyl, n-C18:0) + Phosphate | cytosol | 3.1.3.27 | NP_231896.1 or NP_232436.2 | -
PSSA180: Phosphatidylserine syntase (n-C18:0) | CDP-1,2-dioctadecanoylglycerol + L-Serine -> CMP + H+ + Phosphatidylserine (dioctadecanoyl, n-C18:0) | cytosol | 2.7.8.8 | NP_229969.1 | -
PSD180: Phosphatidylserine decarboxylase (n-C18:0) | H+ + Phosphatidylserine (dioctadecanoyl, n-C18:0) -> CO2 + Phosphatidylethanolamine (dioctadecanoyl, n-C18:0) | cytosol | 4.1.1.65 | NP_229993.1 | -
PAPA180: Phosphatidate phosphatase (n-C18:0) | H2O + 1,2-dioctadecanoyl-sn-glycerol 3-phosphate -> 1,2-Diacyl-sn-glycerol (dioctadecanoyl, n-C18:0) + Phosphate | cytosol | - | NP_232436.2 | -
DAGK180: Diacylglycerol kinase (n-C18:0) | 1,2-Diacyl-sn-glycerol (dioctadecanoyl, n-C18:0) + ATP -> ADP + H+ + 1,2-dioctadecanoyl-sn-glycerol 3-phosphate | cytosol | - | NP_233101.1 | -
APH180: Acylphosphatase (C18:0) | H2O + Octadecanoyl-phosphate (n-C18:0) -> 2 H+ + Octadecanoate (n-C18:0) + Phosphate | cytosol | - | NP_230999.1 | -
2AGPEAT180: 2-acyl-glycerophospho-ethanolamine acyltransferase (n-C18:0) | 2-Acyl-sn-glycero-3-phosphoethanolamine (n-C18:0) + ATP + Octadecanoate (n-C18:0) -> AMP + Phosphatidylethanolamine (dioctadecanoyl, n-C18:0) + Diphosphate | cytosol | 2.3.1.40 | NP_231600.1 | -
ACPPAT181: Acyl-(acyl carrier protein):phosphate acyltransferase (C18:1) | H+ + Cis-octadec-11-enoyl-[acyl-carrier protein] (n-C18:1) + Phosphate -> Acyl carrier protein + Octadecanoyl-phosphate (n-C18:1) | cytosol | - | NP_231654.2 and NP_231658.1 | -
APG3PAT181: Acyl-phosphate:glycerol-3-phosphate acyltransferase (C18:1) | Glycerol 3-phosphate + Octadecanoyl-phosphate (n-C18:1) -> 1-octadec-11-enoyl-sn-glycerol 3-phosphate + H+ + Phosphate | cytosol | - | NP_230174.1 | -
AGPAT181: 1-octadec-7-enoyl-sn-glycerol 3-phosphate O-acyltransferase (n-C18:1) | 1-octadec-11-enoyl-sn-glycerol 3-phosphate + Cis-octadec-11-enoyl-[acyl-carrier protein] (n-C18:1) -> Acyl carrier protein + 1,2-dioctadec-11-enoyl-sn-glycerol 3-phosphate | cytosol | 2.3.1.51 | NP_232142.1 | -
DASYN181: CDP-diacylglycerol synthetase (n-C18:1) | CTP + H+ + 1,2-dioctadec-11-enoyl-sn-glycerol 3-phosphate -> CDP-1,2-dioctadec-11-enoylglycerol + Diphosphate | cytosol | 2.7.7.41 | NP_231570.1 or NP_231886.1 | -
PGSA181: Phosphatidylglycerol synthase (n-C18:1) | CDP-1,2-dioctadec-11-enoylglycerol + Glycerol 3-phosphate -> CMP + H+ + Phosphatidylglycerophosphate (dioctadec-11-enoyl, n-C18:1) | cytosol | 2.7.8.5 | NP_230860.1 | -
PGPP181: Phosphatidylglycerol phosphate phosphatase (n-C18:1) | H2O + Phosphatidylglycerophosphate (dioctadec-11-enoyl, n-C18:1) -> Phosphatidylglycerol (dioctadec-11-enoyl, n-C18:1) + Phosphate | cytosol | 3.1.3.27 | NP_231896.1 or NP_232436.2 | -
PSSA181: Phosphatidylserine syntase (n-C18:1) | CDP-1,2-dioctadec-11-enoylglycerol + L-Serine -> CMP + H+ + Phosphatidylserine (dioctadec-11-enoyl, n-C18:1) | cytosol | 2.7.8.8 | NP_229969.1 | -
PSD181: Phosphatidylserine decarboxylase (n-C18:1) | H+ + Phosphatidylserine (dioctadec-11-enoyl, n-C18:1) -> CO2 + Phosphatidylethanolamine (dioctadec-11-enoyl, n-C18:1) | cytosol | 4.1.1.65 | NP_229993.1 | -
PAPA181: Phosphatidate phosphatase (n-C18:1) | H2O + 1,2-dioctadec-11-enoyl-sn-glycerol 3-phosphate -> 1,2-Diacyl-sn-glycerol (dioctadec-11-enoyl, n-C18:1) + Phosphate | cytosol | - | NP_232436.2 | -
DAGK181: Diacylglycerol kinase (n-C18:1) | 1,2-Diacyl-sn-glycerol (dioctadec-11-enoyl, n-C18:1) + ATP -> ADP + H+ + 1,2-dioctadec-11-enoyl-sn-glycerol 3-phosphate | cytosol | - | NP_233101.1 | -
APH181: Acylphosphatase (C18:1) | H2O + Octadecanoyl-phosphate (n-C18:1) -> 2 H+ + Octadecenoate (n-C18:1) + Phosphate | cytosol | - | NP_230999.1 | -
GPDDA1: Glycerophosphodiester phosphodiesterase (Glycerophosphocholine) | Sn-Glycero-3-phosphocholine + H2O -> Choline + Glycerol 3-phosphate + H+ | cytosol | 3.1.4.46 | NP_231194.1 or NP_232536.2 | -
G3PAT120: Glycerol-3-phosphate acyltransferase (C12:0) | Dodecanoyl-ACP (n-C12:0ACP) + Glycerol 3-phosphate -> 1-dodecanoyl-sn-glycerol 3-phosphate + Acyl carrier protein | cytosol | 2.3.1.15 | NP_229752.2 or (NP_229752.2 and NP_231654.2) | -
G3PAT140: Glycerol-3-phosphate acyltransferase (C14:0) | Glycerol 3-phosphate + Myristoyl-ACP (n-C14:0ACP) -> 1-tetradecanoyl-sn-glycerol 3-phosphate + Acyl carrier protein | cytosol | 2.3.1.15 | NP_229752.2 or (NP_229752.2 and NP_231654.2) | -
G3PAT141: Glycerol-3-phosphate acyltransferase (C14:1) | Glycerol 3-phosphate + Cis-tetradec-7-enoyl-[acyl-carrier protein] (n-C14:1) -> 1-tetradec-7-enoyl-sn-glycerol 3-phosphate + Acyl carrier protein | cytosol | 2.3.1.15 | NP_229752.2 or (NP_229752.2 and NP_231654.2) | -
G3PAT160: Glycerol-3-phosphate acyltransferase (C16:0) | Glycerol 3-phosphate + Palmitoyl-ACP (n-C16:0ACP) -> 1-hexadecanoyl-sn-glycerol 3-phosphate + Acyl carrier protein | cytosol | 2.3.1.15 | NP_229752.2 or (NP_229752.2 and NP_231654.2) | -
G3PAT161: Glycerol-3-phosphate acyltransferase (C16:1) | Glycerol 3-phosphate + Cis-hexadec-9-enoyl-[acyl-carrier protein] (n-C16:1) -> 1-hexadec-9-enoyl-sn-glycerol 3-phosphate + Acyl carrier protein | cytosol | 2.3.1.15 | NP_229752.2 or (NP_229752.2 and NP_231654.2) | -
G3PAT180: Glycerol-3-phosphate acyltransferase (C18:0) | Glycerol 3-phosphate + Octadecanoyl-ACP (n-C18:0ACP) -> 1-octadecanoyl-sn-glycerol 3-phosphate + Acyl carrier protein | cytosol | 2.3.1.15 | NP_229752.2 or (NP_229752.2 and NP_231654.2) | -
G3PAT181: Glycerol-3-phosphate acyltransferase (C18:1) | Glycerol 3-phosphate + Cis-octadec-11-enoyl-[acyl-carrier protein] (n-C18:1) -> 1-octadec-11-enoyl-sn-glycerol 3-phosphate + Acyl carrier protein | cytosol | 2.3.1.15 | NP_229752.2 or (NP_229752.2 and NP_231654.2) | -
G3PD1: Glycerol-3-phosphate dehydrogenase (NAD) | Glycerol 3-phosphate + NAD+ <-> Dihydroxyacetone phosphate + H+ + NADH | cytosol | 1.1.1.94 | NP_232547.1 | -
G3PD2_1: Glycerol-3-phosphate dehydrogenase (NADP) | Dihydroxyacetone phosphate + H+ + NADPH -> Glycerol 3-phosphate + NADP+ | cytosol | 1.1.1.94 | NP_232279.1 | -
GPDDA1pp: Glycerophosphodiester phosphodiesterase (Glycerophosphocholine) | Sn-Glycero-3-phosphocholine + H2O -> Choline + Glycerol 3-phosphate + H+ | periplasm | 3.1.4.46 | NP_232536.2 | -
GPDDA3: Glycerophosphodiester phosphodiesterase (Glycerophosphoserine) | Glycerophosphoserine + H2O -> Glycerol 3-phosphate + H+ + L-Serine | cytosol | 3.1.4.46 | NP_231194.1 or NP_232536.2 | -
GPDDA3pp: Glycerophosphodiester phosphodiesterase (Glycerophosphoserine) | Glycerophosphoserine + H2O -> Glycerol 3-phosphate + H+ + L-Serine | periplasm | 3.1.4.46 | NP_232536.2 | -
GPDDA4: Glycerophosphodiester phosphodiesterase (Glycerophosphoglycerol) | Glycerophosphoglycerol + H2O -> Glycerol + Glycerol 3-phosphate + H+ | cytosol | 3.1.4.46 | NP_231194.1 or NP_232536.2 | -
GPDDA4pp: Glycerophosphodiester phosphodiesterase (Glycerophosphoglycerol) | Glycerophosphoglycerol + H2O -> Glycerol + Glycerol 3-phosphate + H+ | periplasm | 3.1.4.46 | NP_232536.2 | -
CLPNS120pp: Cardiolipin synthase (periplasmic, n-C12:0) | 2 Phosphatidylglycerol (didodecanoyl, n-C12:0) <-> Cardiolipin (tetradodecanoyl, n-C12:0) + Glycerol | periplasm | - | NP_231306.1 | -
CLPNH120pp: Cardiolipin hydrolase (periplasm, n-C12:0) | Cardiolipin (tetradodecanoyl, n-C12:0) + H2O -> H+ + 1,2-didodecanoyl-sn-glycerol 3-phosphate + Phosphatidylglycerol (didodecanoyl, n-C12:0) | periplasm | - | - | -
PLIPA2A120pp: Phospholipase A2 (phosphatidate, n-C12:0) (periplasm) | H2O + 1,2-didodecanoyl-sn-glycerol 3-phosphate -> 1-dodecanoyl-sn-glycerol 3-phosphate + Dodecanoate (n-C12:0) + H+ | periplasm | 3.1.1.4 | - | -
LPLIPAL1A120pp: Lysophospholipase L1 (2-acylglycerophosphotidate, n-C12:0) (periplasm) | 1-dodecanoyl-sn-glycerol 3-phosphate + H2O -> Dodecanoate (n-C12:0) + Glycerol 3-phosphate + H+ | periplasm | 3.1.1.5 | NP_233169.1 | -
CLPNS140pp: Cardiolipin synthase (periplasmic, n-C14:0) | 2 Phosphatidylglycerol (ditetradecanoyl, n-C14:0) <-> Cardiolipin (tetratetradecanoyl, n-C14:0) + Glycerol | periplasm | - | NP_231306.1 | -
CLPNH140pp: Cardiolipin hydrolase (periplasm, n-C14:0) | Cardiolipin (tetratetradecanoyl, n-C14:0) + H2O -> H+ + 1,2-ditetradecanoyl-sn-glycerol 3-phosphate + Phosphatidylglycerol (ditetradecanoyl, n-C14:0) | periplasm | - | - | -
PLIPA2A140pp: Phospholipase A2 (phosphatidate, n-C14:0) (periplasm) | H2O + 1,2-ditetradecanoyl-sn-glycerol 3-phosphate -> 1-tetradecanoyl-sn-glycerol 3-phosphate + H+ + Tetradecanoate (n-C14:0) | periplasm | 3.1.1.4 | - | -
LPLIPAL1A140pp: Lysophospholipase L1 (2-acylglycerophosphotidate, n-C14:0) (periplasm) | 1-tetradecanoyl-sn-glycerol 3-phosphate + H2O -> Glycerol 3-phosphate + H+ + Tetradecanoate (n-C14:0) | periplasm | 3.1.1.5 | NP_233169.1 | -
CLPNS141pp: Cardiolipin synthase (periplasmic, n-C14:1) | 2 Phosphatidylglycerol (ditetradec-7-enoyl, n-C14:1) <-> Cardiolipin (tetratetradec-7-enoyl, n-C14:1) + Glycerol | periplasm | - | NP_231306.1 | -
CLPNH141pp: Cardiolipin hydrolase (periplasm, n-C14:1) | Cardiolipin (tetratetradec-7-enoyl, n-C14:1) + H2O -> H+ + 1,2-ditetradec-7-enoyl-sn-glycerol 3-phosphate + Phosphatidylglycerol (ditetradec-7-enoyl, n-C14:1) | periplasm | - | - | -
PLIPA2A141pp: Phospholipase A2 (phosphatidate, n-C14:1) (periplasm) | H2O + 1,2-ditetradec-7-enoyl-sn-glycerol 3-phosphate -> 1-tetradec-7-enoyl-sn-glycerol 3-phosphate + H+ + Tetradecenoate (n-C14:1) | periplasm | 3.1.1.4 | - | -
LPLIPAL1A141pp: Lysophospholipase L1 (2-acylglycerophosphotidate, n-C14:1) (periplasm) | 1-tetradec-7-enoyl-sn-glycerol 3-phosphate + H2O -> Glycerol 3-phosphate + H+ + Tetradecenoate (n-C14:1) | periplasm | 3.1.1.5 | NP_233169.1 | -
CLPNS160pp: Cardiolipin synthase (periplasmic, n-C16:0) | 2 Phosphatidylglycerol (dihexadecanoyl, n-C16:0) <-> Cardiolipin (tetrahexadecanoyl, n-C16:0) + Glycerol | periplasm | - | NP_231306.1 | -
CLPNH160pp: Cardiolipin hydrolase (periplasm, n-C16:0) | Cardiolipin (tetrahexadecanoyl, n-C16:0) + H2O -> H+ + 1,2-dihexadecanoyl-sn-glycerol 3-phosphate + Phosphatidylglycerol (dihexadecanoyl, n-C16:0) | periplasm | - | - | -
PLIPA2A160pp: Phospholipase A2 (phosphatidate, n-C16:0) (periplasm) | H2O + 1,2-dihexadecanoyl-sn-glycerol 3-phosphate -> 1-hexadecanoyl-sn-glycerol 3-phosphate + H+ + Hexadecanoate (n-C16:0) | periplasm | 3.1.1.4 | - | -
LPLIPAL1A160pp: Lysophospholipase L1 (2-acylglycerophosphotidate, n-C16:0) (periplasm) | 1-hexadecanoyl-sn-glycerol 3-phosphate + H2O -> Glycerol 3-phosphate + H+ + Hexadecanoate (n-C16:0) | periplasm | 3.1.1.5 | NP_233169.1 | -
CLPNS161pp: Cardiolipin synthase (periplasmic, n-C16:1) | 2 Phosphatidylglycerol (dihexadec-9-enoyl, n-C16:1) <-> Cardiolipin (tetrahexadec-9-enoyl, n-C16:1) + Glycerol | periplasm | - | NP_231306.1 | -
CLPNH161pp: Cardiolipin hydrolase (periplasm, n-C16:1) | Cardiolipin (tetrahexadec-9-enoyl, n-C16:1) + H2O -> H+ + 1,2-dihexadec-9-enoyl-sn-glycerol 3-phosphate + Phosphatidylglycerol (dihexadec-9-enoyl, n-C16:1) | periplasm | - | - | -
PAPA161pp: Phosphatidate phosphatase (periplasmic, n-C16:1) | H2O + 1,2-dihexadec-9-enoyl-sn-glycerol 3-phosphate -> 1,2-Diacyl-sn-glycerol (dihexadec-9-enoyl, n-C16:1) + Phosphate | periplasm | - | NP_232436.2 | -
PLIPA2A161pp: Phospholipase A2 (phosphatidate, n-C16:1) (periplasm) | H2O + 1,2-dihexadec-9-enoyl-sn-glycerol 3-phosphate -> 1-hexadec-9-enoyl-sn-glycerol 3-phosphate + H+ + Hexadecenoate (n-C16:1) | periplasm | - | - | -
LPLIPAL1A161pp: Lysophospholipase L1 (2-acylglycerophosphotidate, n-C16:1) (periplasm) | 1-hexadec-9-enoyl-sn-glycerol 3-phosphate + H2O -> Glycerol 3-phosphate + H+ + Hexadecenoate (n-C16:1) | periplasm | - | NP_233169.1 | -
CLPNS180pp: Cardiolipin synthase (periplasmic, n-C18:0) | 2 Phosphatidylglycerol (dioctadecanoyl, n-C18:0) <-> Cardiolipin (tetraoctadecanoyl, n-C18:0) + Glycerol | periplasm | - | NP_231306.1 | -
CLPNH180pp: Cardiolipin hydrolase (periplasm, n-C18:0) | Cardiolipin (tetraoctadecanoyl, n-C18:0) + H2O -> H+ + 1,2-dioctadecanoyl-sn-glycerol 3-phosphate + Phosphatidylglycerol (dioctadecanoyl, n-C18:0) | periplasm | - | - | -
PLIPA2A180pp: Phospholipase A2 (phosphatidate, n-C18:0) (periplasm) | H2O + 1,2-dioctadecanoyl-sn-glycerol 3-phosphate -> 1-octadecanoyl-sn-glycerol 3-phosphate + H+ + Octadecanoate (n-C18:0) | periplasm | 3.1.1.4 | - | -
LPLIPAL1A180pp: Lysophospholipase L1 (2-acylglycerophosphotidate, n-C18:0) (periplasm) | 1-octadecanoyl-sn-glycerol 3-phosphate + H2O -> Glycerol 3-phosphate + H+ + Octadecanoate (n-C18:0) | periplasm | 3.1.1.5 | NP_233169.1 | -
CLPNS181pp: Cardiolipin synthase (periplasmic, n-C18:1) | 2 Phosphatidylglycerol (dioctadec-11-enoyl, n-C18:1) <-> Cardiolipin (tetraoctadec-11-enoyl, n-C18:1) + Glycerol | periplasm | - | NP_231306.1 | -
CLPNH181pp: Cardiolipin hydrolase (periplasm, n-C18:1) | Cardiolipin (tetraoctadec-11-enoyl, n-C18:1) + H2O -> H+ + 1,2-dioctadec-11-enoyl-sn-glycerol 3-phosphate + Phosphatidylglycerol (dioctadec-11-enoyl, n-C18:1) | periplasm | - | - | -
PAPA181pp: Phosphatidate phosphatase (periplasmic, n-C18:1) | H2O + 1,2-dioctadec-11-enoyl-sn-glycerol 3-phosphate -> 1,2-Diacyl-sn-glycerol (dioctadec-11-enoyl, n-C18:1) + Phosphate | periplasm | - | NP_232436.2 | -
PLIPA2A181pp: Phospholipase A2 (phosphatidate, n-C18:1) (periplasm) | H2O + 1,2-dioctadec-11-enoyl-sn-glycerol 3-phosphate -> 1-octadec-11-enoyl-sn-glycerol 3-phosphate + H+ + Octadecenoate (n-C18:1) | periplasm | - | - | -
LPLIPAL1A181pp: Lysophospholipase L1 (2-acylglycerophosphotidate, n-C18:1) (periplasm) | 1-octadec-11-enoyl-sn-glycerol 3-phosphate + H2O -> Glycerol 3-phosphate + H+ + Octadecenoate (n-C18:1) | periplasm | - | NP_233169.1 | -
GPDDA5: Glycerophosphodiester phosphodiesterase (Glycerophosphoinositol) | Sn-Glycero-3-phospho-1-inositol + H2O -> Glycerol 3-phosphate + H+ + Myo-Inositol | cytosol | 3.1.4.44 | NP_231194.1 or NP_232536.2 | -
GPDDA5pp: Glycerophosphodiester phosphodiesterase (Glycerophosphoinositol) | Sn-Glycero-3-phospho-1-inositol + H2O -> Glycerol 3-phosphate + H+ + Myo-Inositol | periplasm | 3.1.4.44 | NP_232536.2 | -
LPLIPAL2E160: Lysophospholipase L2 (2-acylglycerophosphoethanolamine, n-C16:0) | 2-Acyl-sn-glycero-3-phosphoethanolamine (n-C16:0) + H2O -> Sn-Glycero-3-phosphoethanolamine + H+ + Hexadecanoate (n-C16:0) | cytosol | 3.1.1.5 | NP_229793.1 | -
GPDDA2: Glycerophosphodiester phosphodiesterase (Glycerophosphoethanolamine) | Sn-Glycero-3-phosphoethanolamine + H2O -> Ethanolamine + Glycerol 3-phosphate + H+ | cytosol | 3.1.4.46 | NP_231194.1 or NP_232536.2 | -
LPLIPAL2E161: Lysophospholipase L2 (2-acylglycerophosphoethanolamine, n-C16:1) | 2-Acyl-sn-glycero-3-phosphoethanolamine (n-C16:1) + H2O -> Sn-Glycero-3-phosphoethanolamine + H+ + Hexadecenoate (n-C16:1) | cytosol | - | NP_229793.1 | -
LPLIPAL2E180: Lysophospholipase L2 (2-acylglycerophosphoethanolamine, n-C18:0) | 2-Acyl-sn-glycero-3-phosphoethanolamine (n-C18:0) + H2O -> Sn-Glycero-3-phosphoethanolamine + H+ + Octadecanoate (n-C18:0) | cytosol | 3.1.1.5 | NP_229793.1 | -
PGPP120pp: Phosphatidylglycerol phosphate phosphatase (periplasm, n-C14:0) | H2O + Phosphatidylglycerophosphate (didodecanoyl, n-C12:0) -> Phosphatidylglycerol (didodecanoyl, n-C12:0) + Phosphate | periplasm | 3.1.3.27 | NP_231896.1 or NP_232436.2 | -
PGPP140pp: Phosphatidylglycerol phosphate phosphatase (periplasm, n-C14:0) | H2O + Phosphatidylglycerophosphate (ditetradecanoyl, n-C14:0) -> Phosphatidylglycerol (ditetradecanoyl, n-C14:0) + Phosphate | periplasm | - | NP_231896.1 or NP_232436.2 | -
PGPP141pp: Phosphatidylglycerol phosphate phosphatase (periplasm, n-C14:1) | H2O + Phosphatidylglycerophosphate (ditetradec-7-enoyl, n-C14:1) -> Phosphatidylglycerol (ditetradec-7-enoyl, n-C14:1) + Phosphate | periplasm | - | NP_231896.1 or NP_232436.2 | -
PGPP160pp: Phosphatidylglycerol phosphate phosphatase (periplasm, n-C16:0) | H2O + Phosphatidylglycerophosphate (dihexadecanoyl, n-C16:0) -> Phosphatidylglycerol (dihexadecanoyl, n-C16:0) + Phosphate | periplasm | 3.1.3.27 | NP_231896.1 or NP_232436.2 | -
PGPP161pp: Phosphatidylglycerol phosphate phosphatase (periplasm, n-C16:1) | H2O + Phosphatidylglycerophosphate (dihexadec-9-enoyl, n-C16:1) -> Phosphatidylglycerol (dihexadec-9-enoyl, n-C16:1) + Phosphate | periplasm | 3.1.3.27 | NP_231896.1 or NP_232436.2 | -
PGPP180pp: Phosphatidylglycerol phosphate phosphatase (periplasm, n-C18:0) | H2O + Phosphatidylglycerophosphate (dioctadecanoyl, n-C18:0) -> Phosphatidylglycerol (dioctadecanoyl, n-C18:0) + Phosphate | periplasm | 3.1.3.27 | NP_231896.1 or NP_232436.2 | -
PGPP181pp: Phosphatidylglycerol phosphate phosphatase (periplasm, n-C18:1) | H2O + Phosphatidylglycerophosphate (dioctadec-11-enoyl, n-C18:1) -> Phosphatidylglycerol (dioctadec-11-enoyl, n-C18:1) + Phosphate | periplasm | 3.1.3.27 | NP_231896.1 or NP_232436.2 | -
PLIPA1E161pp: Phospholipase A1 (phosphatidylethanolamine, n-C16:1) (periplasm) | H2O + Phosphatidylethanolamine (dihexadec-9enoyl, n-C16:1) -> 2-Acyl-sn-glycero-3-phosphoethanolamine (n-C16:1) + H+ + Hexadecenoate (n-C16:1) | periplasm | - | - | -
PLIPA2E120pp: Phospholipase A2 (phosphatidylethanolamine, n-C12:0) (periplasm) | H2O + Phosphatidylethanolamine (didodecanoyl, n-C12:0) -> 1-Acyl-sn-glycero-3-phosphoethanolamine (n-C12:0) + Dodecanoate (n-C12:0) + H+ | periplasm | - | - | -
LPLIPAL1E120pp: Lysophospholipase L1 (2-acylglycerophosphoethanolamine, n-C12:0) (periplasm) | 1-Acyl-sn-glycero-3-phosphoethanolamine (n-C12:0) + H2O -> Dodecanoate (n-C12:0) + Sn-Glycero-3-phosphoethanolamine + H+ | periplasm | - | NP_233169.1 | -
GPDDA2pp: Glycerophosphodiester phosphodiesterase (Glycerophosphoethanolamine) | Sn-Glycero-3-phosphoethanolamine + H2O -> Ethanolamine + Glycerol 3-phosphate + H+ | periplasm | 3.1.4.46 | NP_232536.2 | -
PLIPA2E140pp: Phospholipase A2 (phosphatidylethanolamine, n-C14:0) (periplasm) | H2O + Phosphatidylethanolamine (ditetradecanoyl, n-C14:0) -> 1-Acyl-sn-glycero-3-phosphoethanolamine (n-C14:0) + H+ + Tetradecanoate (n-C14:0) | periplasm | - | - | -
LPLIPAL1E140pp: Lysophospholipase L1 (2-acylglycerophosphoethanolamine, n-C14:0) (periplasm) | 1-Acyl-sn-glycero-3-phosphoethanolamine (n-C14:0) + H2O -> Sn-Glycero-3-phosphoethanolamine + H+ + Tetradecanoate (n-C14:0) | periplasm | - | NP_233169.1 | -
PLIPA2E141pp: Phospholipase A2 (phosphatidylethanolamine, n-C14:1) (periplasm) | H2O + Phosphatidylethanolamine (ditetradec-7-enoyl, n-C14:1) -> 1-Acyl-sn-glycero-3-phosphoethanolamine (n-C14:1) + H+ + Tetradecenoate (n-C14:1) | periplasm | - | - | -
LPLIPAL1E141pp: Lysophospholipase L1 (2-acylglycerophosphoethanolamine, n-C14:1) (periplasm) | 1-Acyl-sn-glycero-3-phosphoethanolamine (n-C14:1) + H2O -> Sn-Glycero-3-phosphoethanolamine + H+ + Tetradecenoate (n-C14:1) | periplasm | - | NP_233169.1 | -
PLIPA2E160pp: Phospholipase A2 (phosphatidylethanolamine, n-C16:0) (periplasm) | H2O + Phosphatidylethanolamine (dihexadecanoyl, n-C16:0) -> 1-Acyl-sn-glycero-3-phosphoethanolamine (n-C16:0) + H+ + Hexadecanoate (n-C16:0) | periplasm | - | - | -
LPLIPAL1E160pp: Lysophospholipase L1 (2-acylglycerophosphoethanolamine, n-C16:0) (periplasm) | 1-Acyl-sn-glycero-3-phosphoethanolamine (n-C16:0) + H2O -> Sn-Glycero-3-phosphoethanolamine + H+ + Hexadecanoate (n-C16:0) | periplasm | - | NP_233169.1 | -
PLIPA2E180pp: Phospholipase A2 (phosphatidylethanolamine, n-C18:0) (periplasm) | H2O + Phosphatidylethanolamine (dioctadecanoyl, n-C18:0) -> 1-Acyl-sn-glycero-3-phosphoethanolamine (n-C18:0) + H+ + Octadecanoate (n-C18:0) | periplasm | - | - | -
LPLIPAL1E180pp: Lysophospholipase L1 (2-acylglycerophosphoethanolamine, n-C18:0) (periplasm) | 1-Acyl-sn-glycero-3-phosphoethanolamine (n-C18:0) + H2O -> Sn-Glycero-3-phosphoethanolamine + H+ + Octadecanoate (n-C18:0) | periplasm | - | NP_233169.1 | -
PLIPA2E181pp: Phospholipase A2 (phosphatidylethanolamine, n-C18:1) (periplasm) | H2O + Phosphatidylethanolamine (dioctadec-11-enoyl, n-C18:1) -> 1-Acyl-sn-glycero-3-phosphoethanolamine (n-C18:1) + H+ + Octadecenoate (n-C18:1) | periplasm | - | - | -
LPLIPAL1E181pp: Lysophospholipase L1 (2-acylglycerophosphoethanolamine, n-C18:1) (periplasm) | 1-Acyl-sn-glycero-3-phosphoethanolamine (n-C18:1) + H2O -> Sn-Glycero-3-phosphoethanolamine + H+ + Octadecenoate (n-C18:1) | periplasm | - | NP_233169.1 | -